One subsystem of 2702.439 (emmamglass/bacterialvaginosis_interactions), a genome-scale metabolic model of Gardnerella vaginalis: 15 reactions and 22 genes.
The model file names no subsystems; reactions are grouped by the subsystem or pathway that their identifiers have in BiGG, VMH, KEGG or MetaCyc, so a group may be only a fragment of its pathway.
The model names genes by KEGG entries, such as stur:STURON_00823. These are probably homologs, not this organism's own genes.

reaction | equation | compartment | EC | gene rule | PMID
Phosphoglucomutase | Ribose 1-phosphate ⇌ alpha-D-Ribose 5-phosphate | cytosol | 5.4.2.2, 5.4.2.7 | stur:STURON_00823 or gvh:HMPREF9231_1168 | -
Transketolase | D-Xylulose5-phosphate + alpha-D-Ribose 5-phosphate ⇌ Sedoheptulose7-phosphate + Glyceraldehyde3-phosphate | cytosol | 2.2.1.1 | gvh:HMPREF9231_0780 or apv:Apar_0129 | -
2-Deoxy-D-Ribose-5-Phosphate Acetaldehyde-Lyase (D-Glyceraldehyde-3-Phosphate-Forming) | deoxyribose-5-phosphate ⇌ Acetaldehyde + Glyceraldehyde3-phosphate | cytosol | 4.1.2.4 | gvh:HMPREF9231_0152 | -
D-Fructose 6-phosphate:D-glyceraldehyde-3-phosphate glycolaldehyde transferase | D-Xylulose5-phosphate + D-Erythrose4-phosphate ⇌ Glyceraldehyde3-phosphate + 6-O-phosphonato-beta-D-fructofuranose | cytosol | 2.2.1.1 | gvh:HMPREF9231_0780 or apv:Apar_0129 | -
Transaldolase | Glyceraldehyde3-phosphate + Sedoheptulose7-phosphate ⇌ D-fructose-6-phosphate + D-Erythrose4-phosphate | cytosol | 2.2.1.2 | gvg:HMPREF0421_20790 | -
Ribokinase | D-Ribose + ATP ⇌ ribose-5-phosphate + ADP + H+ | cytosol | 2.7.1.15 | mbj:KQ51_01759 or gvh:HMPREF9231_0080 or phau:PH4a_17015 or gvh:HMPREF9231_0149 or gvg:HMPREF0421_21161 | -
5-phosphoribose pyrophosphorylase | ATP + ribose-5-phosphate ⇌ AMP + H+ + PRPP | cytosol | 2.7.6.1 | gvg:HMPREF0421_20861 or gvg:HMPREF0421_21160 | -
5-phosphoribose isomerase | ribose-5-phosphate ⇌ D-Ribulose5-phosphate | cytosol | 5.3.1.6 | gvh:HMPREF9231_1170 | -
Phosphogluconate Dehydrogenase (Decarboxylating) | 6-Phospho-D-gluconate + NADP ⇌ D-Ribulose5-phosphate + NADPH + CO2 | cytosol | 1.1.1.351, 1.1.1.44 | snu:SPNA45_01674 or gvh:HMPREF9231_0192 or gvg:HMPREF0421_20299 | -
Erythrose-4-Phosphate Epimerase | D-Ribulose5-phosphate ⇌ D-Xylulose5-phosphate | cytosol | 5.1.3.1 | gvh:HMPREF9231_0758 | -
D-Xylulose 5-Phosphate D-Glyceraldehyde-3-Phosphate-Lyase (Adding Phosphate; Acetyl-Phosphate-Forming) | Phosphate + D-Xylulose5-phosphate → H2O + Glyceraldehyde3-phosphate + Acetylphosphate | cytosol | 4.1.2.22, 4.1.2.9 | gvg:HMPREF0421_20576 | -
Deoxyribokinase | ADP + H+ + deoxyribose-5-phosphate ⇌ Thyminose + ATP | cytosol | 2.7.1.15 | mbj:KQ51_01759 or gvh:HMPREF9231_0080 or phau:PH4a_17015 or gvh:HMPREF9231_0149 or gvg:HMPREF0421_21161 | -
Gluconokinase | GLCN + ATP ⇌ ADP + H+ + 6-Phospho-D-gluconate | cytosol | 2.7.1.12 | gvg:HMPREF0421_20297 | -
6-Phosphogluconolactonase | 6-phospho-D-glucono-1-5-lactone + H2O ⇌ H+ + 6-Phospho-D-gluconate | cytosol | 3.1.1.31 | gvg:HMPREF0421_21328 | -
6-phosphoglucose dehydrogenase | NADP + beta-D-Glucose 6-phosphate ⇌ NADPH + H+ + 6-phospho-D-glucono-1-5-lactone | cytosol | 1.1.1.49 | gvg:HMPREF0421_21326 | -

Genes: stur:STURON_00823, gvh:HMPREF9231_1168, gvh:HMPREF9231_0152, mbj:KQ51_01759, gvh:HMPREF9231_0080, phau:PH4a_17015, gvh:HMPREF9231_0149, gvg:HMPREF0421_21161, gvh:HMPREF9231_0780, apv:Apar_0129, snu:SPNA45_01674, gvh:HMPREF9231_0192, gvg:HMPREF0421_20299, gvg:HMPREF0421_21328, gvh:HMPREF9231_0758, gvg:HMPREF0421_20576, gvg:HMPREF0421_20861, gvg:HMPREF0421_21160, gvg:HMPREF0421_20297, gvg:HMPREF0421_20790, gvh:HMPREF9231_1170, gvg:HMPREF0421_21326

Subsystem: Pentose phosphate pathway